Folate metabolism in Shewanella baltica
Subsystem of Shewanella_baltica_S30_bc25_testmultiplegenomes (TheMEMOLab/SalmonMicrobialGenomeAtlas_SMGA), a genome-scale metabolic model of Shewanella baltica. It holds 23 reactions and 26 genes.

1. 4-amino-4-deoxychorismate synthase, EC 2.6.1.85
   chorismate + L-glutamine → 4-amino-4-deoxychorismate + L-glutamate  (cytosol)
   Genes: Shewanella_baltica_S30_bc25__testmultiplegenomes.RAST.CDS.598 or Shewanella_baltica_S30_bc25__testmultiplegenomes.RAST.CDS.2521

2. 4-aminobenzoate synthase, EC 4.1.3.38
   4-amino-4-deoxychorismate → 4-Aminobenzoate + H+ + Pyruvate  (cytosol)
   Genes: Shewanella_baltica_S30_bc25__testmultiplegenomes.RAST.CDS.2510 or Shewanella_baltica_S30_bc25__testmultiplegenomes.RAST.CDS.1981

3. dihydropteroate synthase
   2-Amino-4-hydroxy-6-hydroxymethyl-7,8-dihydropteridine + 4-Aminobenzoate → Dihydropteroate + H2O  (cytosol)
   Genes: Shewanella_baltica_S30_bc25__testmultiplegenomes.RAST.CDS.1085 or (Shewanella_baltica_S30_bc25__testmultiplegenomes.RAST.CDS.3355 or Shewanella_baltica_S30_bc25__testmultiplegenomes.RAST.CDS.3747)

4. dihydrofolate synthase, EC 6.3.2.12, 6.3.2.17
   ATP + Dihydropteroate + L-glutamate → ADP + 7,8-Dihydrofolate + H+ + phosphate  (cytosol)
   Genes: Shewanella_baltica_S30_bc25__testmultiplegenomes.RAST.CDS.1612 and Shewanella_baltica_S30_bc25__testmultiplegenomes.RAST.CDS.1612

5. dihydrofolate reductase
   7,8-Dihydrofolate + NADP+ ⇌ Folate + NADPH  (cytosol)
   Genes: Shewanella_baltica_S30_bc25__testmultiplegenomes.RAST.CDS.680 or Shewanella_baltica_S30_bc25__testmultiplegenomes.RAST.CDS.3522

6. Dihydrofolate Reductase, EC 1.5.1.3
   7,8-Dihydrofolate + H+ + NADPH ⇌ NADP+ + 5,6,7,8-Tetrahydrofolate  (cytosol)
   Genes: Shewanella_baltica_S30_bc25__testmultiplegenomes.RAST.CDS.680 or Shewanella_baltica_S30_bc25__testmultiplegenomes.RAST.CDS.3522

7. Formate-Tetrahydrofolate Ligase
   ATP + Formate + 5,6,7,8-Tetrahydrofolate → 10-Formyltetrahydrofolate + ADP + phosphate  (cytosol)
   Genes: Shewanella_baltica_S30_bc25__testmultiplegenomes.RAST.CDS.551

8. Folylpolyglutamate Synthetase (10Fthf)
   10-Formyltetrahydrofolate + ATP + 4 L-glutamate → 10-formyltetrahydrofolate-[Glu](5) + ADP + 3 H2O + H+ + phosphate  (cytosol)
   Genes: Shewanella_baltica_S30_bc25__testmultiplegenomes.RAST.CDS.1612 and Shewanella_baltica_S30_bc25__testmultiplegenomes.RAST.CDS.1612

9. formyltetrahydrofolate deformylase, EC 3.5.1.10
   10-Formyltetrahydrofolate + H2O → Formate + H+ + 5,6,7,8-Tetrahydrofolate  (cytosol)
   Genes: Shewanella_baltica_S30_bc25__testmultiplegenomes.RAST.CDS.3077

10. rxn03005
   N2-Formyl-N1-(5-phospho-D-ribosyl)glycinamide + 2 H+ + 5,6,7,8-Tetrahydrofolate ⇌ N1-(5-Phospho-D-ribosyl)glycinamide + H2O + 5,10-Methenyltetrahydrofolate  (cytosol)
   Genes: Shewanella_baltica_S30_bc25__testmultiplegenomes.RAST.CDS.2764

11. aminomethyltransferase
   5-formyltetrahydrofolate(2-) + H+ ⇌ H2O + 5,10-Methenyltetrahydrofolate  (cytosol)
   Genes: Shewanella_baltica_S30_bc25__testmultiplegenomes.RAST.CDS.1162

12. Methenyltetrahydrofolate Cyclohydrolase, EC 1.5.1.15, 3.5.4.9
   H2O + 5,10-Methenyltetrahydrofolate ⇌ 10-Formyltetrahydrofolate + H+  (cytosol)
   Genes: Shewanella_baltica_S30_bc25__testmultiplegenomes.RAST.CDS.2913

13. Methylenetetrahydrofolate Dehydrogenase (NADP), EC 1.5.1.5
   5,10-Methylenetetrahydrofolate + NADP+ ⇌ 5,10-Methenyltetrahydrofolate + NADPH  (cytosol)
   Genes: Shewanella_baltica_S30_bc25__testmultiplegenomes.RAST.CDS.2913

14. dihydropteroate synthase, EC 2.5.1.15
   2-Amino-4-hydroxy-6-hydroxymethyl-7,8-dihydropteridine diphosphate + 4-Aminobenzoate → Dihydropteroate + Diphosphate  (cytosol)
   Genes: Shewanella_baltica_S30_bc25__testmultiplegenomes.RAST.CDS.1085 or (Shewanella_baltica_S30_bc25__testmultiplegenomes.RAST.CDS.3355 or Shewanella_baltica_S30_bc25__testmultiplegenomes.RAST.CDS.3747)

15. alkaline phosphatase (Dihydroneopterin), EC 3.1.3.1
   7,8-dihydroneopterin 3-triphosphate(4-) + 3 H2O → Dihydroneopterin + 2 H+ + 3 phosphate  (cytosol)
   Genes: (Shewanella_baltica_S30_bc25__testmultiplegenomes.RAST.CDS.4376 or Shewanella_baltica_S30_bc25__testmultiplegenomes.RAST.CDS.3780 or Shewanella_baltica_S30_bc25__testmultiplegenomes.RAST.CDS.3943 or Shewanella_baltica_S30_bc25__testmultiplegenomes.RAST.CDS.2419 or Shewanella_baltica_S30_bc25__testmultiplegenomes.RAST.CDS.3942) or Shewanella_baltica_S30_bc25__testmultiplegenomes.RAST.CDS.732

16. dihydroneopterin aldolase
   Dihydroneopterin → 2-Amino-4-hydroxy-6-hydroxymethyl-7,8-dihydropteridine + glycolaldehyde  (cytosol)
   Genes: Shewanella_baltica_S30_bc25__testmultiplegenomes.RAST.CDS.3356

17. 2-amino-4-hydroxy-6-hydroxymethyldihydropteridine diphosphokinase
   2-Amino-4-hydroxy-6-hydroxymethyl-7,8-dihydropteridine + ATP → 2-Amino-4-hydroxy-6-hydroxymethyl-7,8-dihydropteridine diphosphate + AMP + H+  (cytosol)
   Genes: Shewanella_baltica_S30_bc25__testmultiplegenomes.RAST.CDS.3355 or Shewanella_baltica_S30_bc25__testmultiplegenomes.RAST.CDS.3747

18. 5-Formethyltetrahydrofolate Cyclo-Ligase, EC 6.3.3.2
   5-formyltetrahydrofolate(2-) + ATP → ADP + 5,10-Methenyltetrahydrofolate + phosphate  (cytosol)
   Genes: Shewanella_baltica_S30_bc25__testmultiplegenomes.RAST.CDS.681

19. methylenetetrahydrofolate reductase NADPH2
   5-Methyltetrahydrofolate + NADP+ ⇌ 2 H+ + 5,10-Methylenetetrahydrofolate + NADPH  (cytosol)
   Genes: Shewanella_baltica_S30_bc25__testmultiplegenomes.RAST.CDS.4028

20. GTP 7, 8-8, 9-Dihydrolase, EC 3.5.4.16
   GTP + H2O → Formamidopyrimidine nucleoside triphosphate  (cytosol)
   Genes: Shewanella_baltica_S30_bc25__testmultiplegenomes.RAST.CDS.4202

21. Formamidopyrimidine Nucleoside Triphosphate 7, 8-8, 9-Dihydrolase, EC 3.5.4.16
   Formamidopyrimidine nucleoside triphosphate + H2O → 2,5-Diaminopyrimidine nucleoside triphosphate + Formate + H+  (cytosol)
   Genes: Shewanella_baltica_S30_bc25__testmultiplegenomes.RAST.CDS.4202

22. GTP 7, 8-8, 9-Dihydrolase, EC 3.5.4.16
   2,5-Diaminopyrimidine nucleoside triphosphate → 2,5-Diamino-6-(5-triphosphoryl-3,4-trihydroxy-2-oxopentyl)- amino-4-oxopyrimidine  (cytosol)
   Genes: Shewanella_baltica_S30_bc25__testmultiplegenomes.RAST.CDS.4202

23. 2-Amino-4-Hydroxy-6- (Erythro-1, 2, 3-Trihydroxypropyl) Dihydropteridine Triphosphate 7, 8-8, 9-Dihydrolase, EC 3.5.4.16
   7,8-dihydroneopterin 3-triphosphate(4-) + H2O → 2,5-Diamino-6-(5-triphosphoryl-3,4-trihydroxy-2-oxopentyl)- amino-4-oxopyrimidine  (cytosol)
   Genes: Shewanella_baltica_S30_bc25__testmultiplegenomes.RAST.CDS.1973 or Shewanella_baltica_S30_bc25__testmultiplegenomes.RAST.CDS.4202